De Novo Triacylglycerol Biosynthesis TG(a-25:0/22:0/21:0) (SMP0039064, PW039968)

Organism: Homo sapiens
Category: Metabolic

Description:
A triglyceride (TG, triacylglycerol, TAG, or triacylglyceride) is an ester derived from glycerol and three fatty acids. Triglycerides are the main constituents of body fat in humans and other animals, as well as vegetable fat. They are also present in the blood to enable the bidirectional transference of adipose fat and blood glucose from the liver, and are a major component of human skin oils. (Wikipedia) De novo biosynthesis of triglycerides is also known as the phosphatidic acid pathway, and it is mainly associated with the liver and adipose tissue. All membrane-localized enzymes are coloured dark green in the image. First, dihydroxyacetone phosphate (or glycerone phosphate) from glycolysis is used by the cytosolic enzyme glycerol-3-phosphate dehydrogenase [NAD(+)] to synthesize sn-glycerol 3-phosphate. Second, the mitochondrial outer membrane enzyme glycerol-3-phosphate acyltransferase esterifies an acyl-group to the sn-1 position of sn-glycerol 3-phosphate to form 1-acyl-sn-glycerol 3-phosphate (lysophosphatidic acid or LPA). The next three steps are localized to the endoplasmic reticulum membrane. The enzyme 1-acyl-sn-glycerol-3-phosphate acyltransferase converts LPA into phosphatidic acid (1,2-diacyl-sn-glycerol 3-phosphate) by esterifying an acyl-group to the sn-2 position of the glycerol backbone. Next, magnesium-dependent phosphatidate phosphatase catalyzes the conversion of phosphatidic acid into diacylglycerol. Last, the enzyme diacylglycerol O-acyltransferase synthesizes triacylglycerol from diacylglycerol and a fatty acyl-CoA.

Reactions:
1. NADH + Dihydroxyacetone phosphate + Hydrogen Ion => NAD + Glycerol 3-phosphate; catalysed by Glycerol-3-phosphate dehydrogenase [NAD(+)], cytoplasmic (GPD1)
2. Anteisopentacosanoyl-CoA + Glycerol 3-phosphate => Coenzyme A + LPA(a-25:0/0:0); catalysed by Glycerol-3-phosphate acyltransferase 1, mitochondrial (GPAM)
3. LPA(a-25:0/0:0) + Docosanoyl-CoA => Coenzyme A + PA(a-25:0/22:0); catalysed by 1-acyl-sn-glycerol-3-phosphate acyltransferase alpha (AGPAT1)
4. Water + PA(a-25:0/22:0) => Phosphate + DG(a-25:0/22:0/0:0); catalysed by Phosphatidate phosphatase LPIN1 (LPIN1)
5. Heneicosanoyl-CoA + DG(a-25:0/22:0/0:0) => Coenzyme A + TG(a-25:0/22:0/21:0); catalysed by Diacylglycerol O-acyltransferase 1 (DGAT1)

Linked pathways:
Glycolysis via Dihydroxyacetone phosphate

Proteins:
Glycerol-3-phosphate acyltransferase 1, mitochondrial (GPAM, Q9HCL2); Glycerol-3-phosphate dehydrogenase [NAD(+)], cytoplasmic (GPD1, P21695); 1-acyl-sn-glycerol-3-phosphate acyltransferase alpha (AGPAT1, Q99943); Diacylglycerol O-acyltransferase 1 (DGAT1, O75907); Phosphatidate phosphatase LPIN1 (LPIN1, Q14693)

Metabolites:
Anteisopentacosanoyl-CoA; Coenzyme A; DG(a-25:0/22:0/0:0); Dihydroxyacetone phosphate; Docosanoyl-CoA; Glycerol 3-phosphate; Heneicosanoyl-CoA; Hydrogen Ion; LPA(a-25:0/0:0); NAD; NADH; PA(a-25:0/22:0); Phosphate; TG(a-25:0/22:0/21:0); Water

References:
PMID 18238778, PMID 21873652, PMID 16214399, PMID 8944226, PMID 24549054, PMID 7772607, PMID 14702039, PMID 17974005